Pathway: One carbon pool by folate - Francisella tularensis subsp. tularensis FSC198
KEGG pathway ftf00670
Organism: Francisella tularensis subsp. tularensis FSC198 (Prokaryotes > Bacteria > other Gammaproteobacteria > Francisella)
Projected from a reference pathway through KEGG orthologs, so not all of it need apply to this organism.
Class: Metabolism > Metabolism of cofactors and vitamins

## C1-unit interconversion, prokaryotes (module M00140, partly present)
1) Tetrahydrofolate <=> 5,10-Methylenetetrahydrofolate. 5,10-Methylenetetrahydrofolate + Glycine + H2O <=> Tetrahydrofolate + L-Serine (R00945, EC 2.1.2.1). Catalysed by glycine hydroxymethyltransferase: glyA (FTF1241).
2) 5,10-Methylenetetrahydrofolate <=> 5,10-Methenyltetrahydrofolate. 5,10-Methylenetetrahydrofolate + NADP+ <=> 5,10-Methenyltetrahydrofolate + NADPH (R01220, EC 1.5.1.5). Catalysed by methylenetetrahydrofolate dehydrogenase (NADP+) / methenyltetrahydrofolate cyclohydrolase: folD (FTF0892).
3) 5,10-Methenyltetrahydrofolate <=> 10-Formyltetrahydrofolate. 5,10-Methenyltetrahydrofolate + H2O <=> 10-Formyltetrahydrofolate + H+ (R01655, EC 3.5.4.9). Catalysed by methylenetetrahydrofolate dehydrogenase (NADP+) / methenyltetrahydrofolate cyclohydrolase: folD.
4) 10-Formyltetrahydrofolate <=> Tetrahydrofolate. Reaction R00943. No gene is listed for this step.

## Further reactions
  Tetrahydrofolate <=> 5,10-Methylenetetrahydrofolate. [Protein]-S8-aminomethyldihydrolipoyllysine + Tetrahydrofolate <=> Dihydrolipoylprotein + 5,10-Methylenetetrahydrofolate + Ammonia (R04125, EC 2.1.2.10). Catalysed by glycine cleavage system T protein (aminomethyltransferase): gcvT (FTF0407).
  5,10-Methylenetetrahydrofolate <=> Dihydrofolate. dUMP + 5,10-Methylenetetrahydrofolate <=> Dihydrofolate + dTMP (R02101, EC 2.1.1.45). Catalysed by thymidylate synthase: thyA (FTF1229).
  Dihydrofolate <=> Tetrahydrofolate. Tetrahydrofolate + NAD+ <=> Dihydrofolate + NADH + H+ (R00936, EC 1.5.1.3). Catalysed by dihydrofolate reductase: folA (FTF0312c).
  Dihydrofolate <=> Tetrahydrofolate. Tetrahydrofolate + NADP+ <=> Dihydrofolate + NADPH + H+ (R00939, EC 1.5.1.3). Catalysed by dihydrofolate reductase: folA.
  5,10-Methenyltetrahydrofolate => Folinic acid. Folinic acid <=> 5,10-Methenyltetrahydrofolate + H2O (R02300, EC 2.1.2.10). Catalysed by glycine cleavage system T protein (aminomethyltransferase): gcvT.
  Folinic acid => 5,10-Methenyltetrahydrofolate. ATP + Folinic acid + H+ <=> ADP + Orthophosphate + 5,10-Methenyltetrahydrofolate (R02301, EC 6.3.3.2). Catalysed by 5-formyltetrahydrofolate cyclo-ligase: FTF1220.
  5,10-Methenyltetrahydrofolate => Tetrahydrofolate. 5'-Phosphoribosylglycinamide + 5,10-Methenyltetrahydrofolate + H2O <=> 5'-Phosphoribosyl-N-formylglycinamide + Tetrahydrofolate (R04326, EC 2.1.2.2). Catalysed by phosphoribosylglycinamide formyltransferase 1: purN (FTF0895).
  10-Formyltetrahydrofolate => Tetrahydrofolate. L-Methionyl-tRNA + 10-Formyltetrahydrofolate <=> Tetrahydrofolate + N-Formylmethionyl-tRNA (R03940, EC 2.1.2.9). Catalysed by methionyl-tRNA formyltransferase: fmt (FTF0925).
  10-Formyltetrahydrofolate <=> Tetrahydrofolate. 10-Formyltetrahydrofolate + 5'-Phosphoribosylglycinamide <=> Tetrahydrofolate + 5'-Phosphoribosyl-N-formylglycinamide (R04325, EC 2.1.2.2). Catalysed by phosphoribosylglycinamide formyltransferase 1: purN.
  10-Formyltetrahydrofolate <=> Tetrahydrofolate. 10-Formyltetrahydrofolate + 1-(5'-Phosphoribosyl)-5-amino-4-imidazolecarboxamide <=> Tetrahydrofolate + 1-(5'-Phosphoribosyl)-5-formamido-4-imidazolecarboxamide (R04560, EC 2.1.2.3). Catalysed by phosphoribosylaminoimidazolecarboxamide formyltransferase / IMP cyclohydrolase: purH (FTF0203c).
  Folate => Tetrahydrofolate. Tetrahydrofolate + 2 NAD+ <=> Folate + 2 NADH + 2 H+ (R00937, EC 1.5.1.3). Catalysed by dihydrofolate reductase: folA.
  Folate => Tetrahydrofolate. Tetrahydrofolate + 2 NADP+ <=> Folate + 2 NADPH + 2 H+ (R00940, EC 1.5.1.3). Catalysed by dihydrofolate reductase: folA.
  Folate <=> Dihydrofolate. Dihydrofolate + NAD+ <=> Folate + NADH + H+ (R02235, EC 1.5.1.3). Catalysed by dihydrofolate reductase: folA.
  Folate <=> Dihydrofolate. Dihydrofolate + NADP+ <=> Folate + NADPH + H+ (R02236, EC 1.5.1.3). Catalysed by dihydrofolate reductase: folA.

## Modules complete in this genome
  Glycine cleavage system (M00621)
